Exchange and demand reactions in an organism or community that the file does not name
Subsystem of NL_bin_6_pep (JianfengLiu1/Biohydrogen_GEMs_iMeta), a genome-scale metabolic model of an organism or community that the file does not name. It holds 7 reactions.

Boundary reactions, extracellular space, both ways: 2-Oxobutanoate; 5-Dehydro-D-gluconate; Acetoacetate; Arbutin 6-phosphate; Propanoyl phosphate.
Boundary reactions, cytosol, leaves the system: 4-Hydroxy-benzyl alcohol; Lipoate (protein bound).